One subsystem of Gut microbiome atlas model msp_0582, a genome-scale metabolic model of [Clostridium] sp. CAG:632 (metagenomic species pangenome msp_0582): 7 reactions.
The model file names no subsystems; reactions are grouped by the subsystem or pathway that their identifiers have in BiGG, VMH, KEGG or MetaCyc, so a group may be only a fragment of its pathway.

reaction | equation | compartment | EC | gene rule | PMID
gamma-Amino-gamma-cyanobutanoate aminohydrolase | NH3 + L-Glutamate => 2 H2O + H+ + 4-Amino-4-cyanobutanoic acid | cytosol | 3.5.5.1 | - | -
amygdalin beta-glucosidase | H2O + (R)-Amygdalin => D-Glucose + (R)-Prunasin | cytosol | 3.2.1.117 | - | -
(R)-Prunasin beta-D-glucohydrolase | H2O + (R)-Prunasin => D-Glucose + Mandelonitrile | cytosol | 3.2.1.118 | - | -
alpha-Aminopropiononitrile aminohydrolase | NH3 + Alanine => 2 H2O + H+ + alpha-Aminopropiononitrile | cytosol | 3.5.5.1 | - | -
(5-Glutamyl)-peptide:amino-acid 5-glutamyltransferase | L-Glutamate + L-3-Cyanoalanine <=> H2O + gamma-Glutamyl-beta-cyanoalanine | cytosol | 2.3.2.2 | - | -
nitrilase | NH3 + L-Alanine => 2 H2O + H+ + alpha-Aminopropiononitrile | cytosol | 3.5.5.1 | - | -
gamma-Glutamyl-beta-aminopropiononitrile amidohydrolase | L-Glutamate + 3-Aminopropiononitrile <=> H2O + gamma-Glutamyl-3-aminopropiononitrile | cytosol | 2.3.2.2 | - | -

Subsystem: Cyanoamino acid metabolism